Styrene degradation - Paracoccus sp. AK26
KEGG pathway paak00643
Organism: Paracoccus sp. AK26 (Prokaryotes > Bacteria > Alphaproteobacteria > Paracoccus)
Derived from the reference map by orthology, which does not show that the pathway is active here.
Class: Metabolism > Xenobiotics biodegradation and metabolism

## Reactions
* Homogentisate => 4-Maleylacetoacetate. Homogentisate + Oxygen <=> 4-Maleylacetoacetate (R02519, EC 1.13.11.5). Catalysed by homogentisate 1,2-dioxygenase: FIU66_17645.
* 4-Maleylacetoacetate <=> 4-Fumarylacetoacetate (R03181, EC 5.2.1.2). Catalysed by maleylacetoacetate isomerase: maiA (FIU66_17655).
* 4-Fumarylacetoacetate => Fumarate + Acetoacetate. Acetoacetate + Fumarate <=> 4-Fumarylacetoacetate + H2O (R01364, EC 3.7.1.2). Catalysed by fumarylacetoacetase: fahA (FIU66_17650).
* Acrylamide => Acrylic acid. Acrylic acid + Ammonia <=> Acrylamide + H2O (R05551, EC 3.5.1.4). Catalysed by amidase: FIU66_14835, FIU66_05120.
* 3-Vinylcatechol => 2-Hydroxy-6-oxoocta-2,4,7-trienoate. 3-Vinylcatechol + Oxygen <=> 2-Hydroxy-6-oxoocta-2,4,7-trienoate (R05404, EC 1.13.11.2). Catalysed by catechol 2,3-dioxygenase: FIU66_13070.
* 2-Phenylacetamide => Phenylacetic acid. 2-Phenylacetamide + H2O <=> Phenylacetic acid + Ammonia (R02540, EC 3.5.1.4). Catalysed by amidase: FIU66_14835, FIU66_05120.
